glycolysis II (from fructose 6-phosphate) in an organism or community that the file does not name
Subsystem of Merdicola_sp001915925_corn_gapFilled_adapted (ParkinsonLab/Chicken_microbiome), a genome-scale metabolic model of an organism or community that the file does not name. It holds 32 reactions and 7 genes.

- H+ + ADP + Phosphoenolpyruvate → ATP + Pyruvate in the cytosol. ATP:pyruvate 2-O-phosphotransferase (EC 2.7.1.40), encoded by k141_914_1160_3.
- H+ + Phosphoenolpyruvate + GDP → Pyruvate + GTP in the cytosol. GTP:pyruvate 2-O-phosphotransferase (EC 2.7.1.40), encoded by k141_914_1160_3.
- H+ + UDP + Phosphoenolpyruvate → Pyruvate + UTP in the cytosol. UTP:pyruvate 2-O-phosphotransferase (EC 2.7.1.40), encoded by k141_914_1160_3.
- UTP + D-fructose-6-phosphate → H+ + UDP + D-fructose-1,6-bisphosphate in the cytosol. UTP:D-fructose-6-phosphate 1-phosphotransferase (EC 2.7.1.11), encoded by k141_926_1947_3080.
- D-fructose-1,6-bisphosphate ⇌ Glyceraldehyde3-phosphate + Glycerone-phosphate in the cytosol. D-fructose-1,6-bisphosphate D-glyceraldehyde-3-phosphate-lyase (glycerone-phosphate-forming) (EC 4.1.2.13, 4.1.2.7), encoded by k141_111_1024_1944.
- Glyceraldehyde3-phosphate ⇌ Glycerone-phosphate in the cytosol. D-glyceraldehyde-3-phosphate aldose-ketose-isomerase (EC 5.3.1.1), encoded by k141_634_1274_2017.
- Sedoheptulose 1,7-bisphosphate ⇌ Glycerone-phosphate + D-Erythrose4-phosphate in the cytosol. Sedoheptulose 1,7-bisphosphate D-glyceraldehyde-3-phosphate-lyase (EC 4.1.2.13, 4.1.2.7), encoded by k141_111_1024_1944.
- D-fructose-1-phosphate ⇌ Glycerone-phosphate + D-Glyceraldehyde in the cytosol. D-Fructose 1-phosphate D-glyceraldehyde-3-phosphate-lyase (EC 4.1.2.13, 4.1.2.7), encoded by k141_111_1024_1944.
- 1,6-di-O-phosphonato-beta-D-fructofuranose ⇌ Glyceraldehyde3-phosphate + Glycerone-phosphate in the cytosol. beta-D-fructose-1,6-bisphosphate D-glyceraldehyde-3-phosphate-lyase (glycerone-phosphate-forming) (EC 4.1.2.13, 4.1.2.7), encoded by k141_111_1024_1944.
- Phosphate + NAD + Glyceraldehyde3-phosphate ⇌ H+ + NADH + 1,3-Bisphospho-D-glycerate in the cytosol. D-Glyceraldehyde-3-phosphate:NAD+ oxidoreductase(phosphorylating) (EC 1.2.1.12), encoded by k141_617_1822_818.
- UTP + Sedoheptulose7-phosphate → H+ + UDP + Sedoheptulose 1,7-bisphosphate in the cytosol. UTP:Sedoheptulose 7-phosphate 1-phosphotransferase (EC 2.7.1.11), encoded by k141_926_1947_3080.
- UTP + D-Tagatose 6-phosphate → H+ + UDP + D-Tagatose 1,6-biphosphate in the cytosol. UTP:D-Tagatose 6-phosphate 1-phosphotransferase (EC 2.7.1.11), encoded by k141_926_1947_3080.
- UTP + 6-O-phosphonato-beta-D-fructofuranose → H+ + UDP + 1,6-di-O-phosphonato-beta-D-fructofuranose in the cytosol. UTP:D-fructose-6-phosphate 1-phosphotransferase (EC 2.7.1.11), encoded by k141_926_1947_3080.
- ATP + D-fructose-6-phosphate → H+ + ADP + D-fructose-1,6-bisphosphate in the cytosol. ATP:D-fructose-6-phosphate 1-phosphotransferase (EC 2.7.1.11), encoded by k141_926_1947_3080.
- H+ + Phosphoenolpyruvate + dADP → Pyruvate + dATP in the cytosol. dATP:pyruvate 2-O-phosphotransferase (EC 2.7.1.40), encoded by k141_914_1160_3.
- H2O + DPG → Phosphate + 2 H+ + 3-Phosphoglycerate in the cytosol. 2,3-bisphospho-D-glycerate 2-phosphohydrolase (EC 5.4.2.11, 3.1.3.13), encoded by k141_319_417_1112.
- 2-Phospho-D-glycerate ⇌ 3-Phosphoglycerate in the cytosol. 2-Phospho-D-glycerate 2,3-phosphomutase (EC 5.4.2.12), encoded by k141_319_417_1112 or k141_634_2042_3562.
- ATP + Sedoheptulose7-phosphate → H+ + ADP + Sedoheptulose 1,7-bisphosphate in the cytosol. ATP:Sedoheptulose 7-phosphate 1-phosphotransferase (EC 2.7.1.11), encoded by k141_926_1947_3080.
- H+ + Phosphoenolpyruvate + dGDP → Pyruvate + dGTP in the cytosol. dGTP:pyruvate 2-O-phosphotransferase (EC 2.7.1.40), encoded by k141_914_1160_3.
- H+ + Phosphoenolpyruvate + NDP → Pyruvate + NTP in the cytosol. NTP:pyruvate O2-phosphotransferase (EC 2.7.1.40), encoded by k141_914_1160_3.
- ATP + D-Tagatose 6-phosphate → H+ + ADP + D-Tagatose 1,6-biphosphate in the cytosol. ATP:D-tagatose-6-phosphate 1-phosphotransferase (EC 2.7.1.11), encoded by k141_926_1947_3080.
- ATP + 6-O-phosphonato-beta-D-fructofuranose → H+ + ADP + 1,6-di-O-phosphonato-beta-D-fructofuranose in the cytosol. ATP:D-fructose-6-phosphate 1-phosphotransferase (EC 2.7.1.11), encoded by k141_926_1947_3080.
- H+ + Phosphoenolpyruvate + CDP → Pyruvate + CTP in the cytosol. CTP:pyruvate 2-O-phosphotransferase (EC 2.7.1.40), encoded by k141_914_1160_3.
- CTP + D-fructose-6-phosphate → H+ + CDP + D-fructose-1,6-bisphosphate in the cytosol. CTP:D-fructose-6-phosphate 1-phosphotransferase (EC 2.7.1.11), encoded by k141_926_1947_3080.
- CTP + Sedoheptulose7-phosphate → H+ + CDP + Sedoheptulose 1,7-bisphosphate in the cytosol. CTP:Sedoheptulose 7-phosphate 1-phosphotransferase (EC 2.7.1.11), encoded by k141_926_1947_3080.
- CTP + D-Tagatose 6-phosphate → H+ + CDP + D-Tagatose 1,6-biphosphate in the cytosol. CTP:D-Tagatose 6-phosphate 1-phosphotransferase (EC 2.7.1.11), encoded by k141_926_1947_3080.
- CTP + 6-O-phosphonato-beta-D-fructofuranose → H+ + CDP + 1,6-di-O-phosphonato-beta-D-fructofuranose in the cytosol. CTP:D-fructose-6-phosphate 1-phosphotransferase (EC 2.7.1.11), encoded by k141_926_1947_3080.
- H+ + Phosphoenolpyruvate + IDP → Pyruvate + ITP in the cytosol. ITP:pyruvate 2-O-phosphotransferase (EC 2.7.1.40), encoded by k141_914_1160_3.
- ITP + D-fructose-6-phosphate → H+ + IDP + D-fructose-1,6-bisphosphate in the cytosol. ITP:D-fructose-6-phosphate 1-phosphotransferase (EC 2.7.1.11), encoded by k141_926_1947_3080.
- ITP + Sedoheptulose7-phosphate → H+ + IDP + Sedoheptulose 1,7-bisphosphate in the cytosol. ITP:Sedoheptulose 7-phosphate 1-phosphotransferase (EC 2.7.1.11), encoded by k141_926_1947_3080.
- ITP + D-Tagatose 6-phosphate → H+ + IDP + D-Tagatose 1,6-biphosphate in the cytosol. ITP:D-Tagatose 6-phosphate 1-phosphotransferase (EC 2.7.1.11), encoded by k141_926_1947_3080.
- ITP + 6-O-phosphonato-beta-D-fructofuranose → H+ + IDP + 1,6-di-O-phosphonato-beta-D-fructofuranose in the cytosol. ITP:D-fructose-6-phosphate 1-phosphotransferase (EC 2.7.1.11), encoded by k141_926_1947_3080.

Genes: k141_914_1160_3, k141_926_1947_3080, k141_634_1274_2017, k141_617_1822_818, k141_111_1024_1944, k141_319_417_1112, k141_634_2042_3562